A KEGG organism pathway
Organism: Dehalococcoides mccartyi GY50 (Prokaryotes > Bacteria > Chloroflexota > Dehalococcoides)
Genes are placed on KEGG's reference pathway by orthology. The organism may not use every step.

Reactions
  L-Selenomethionine => Selenomethionyl-tRNA(Met). ATP + L-Selenomethionine + tRNA(Met) <=> AMP + Diphosphate + Selenomethionyl-tRNA(Met) (R04773, EC 6.1.1.10). Catalysed by methionyl-tRNA synthetase: metS (GY50_0311).
  Selenite => Hydrogen selenide. Hydrogen selenide + 3 NADP+ + 3 H2O <=> Selenite + 3 NADPH + 5 H+ (R03596, EC 1.8.1.9). Catalysed by thioredoxin reductase (NADPH): trxB (GY50_0468).
  Methylselenic acid => Methaneselenol. 2 NADPH + 2 H+ + Methylselenic acid <=> 2 NADP+ + 2 H2O + Methaneselenol (R09372, EC 1.8.1.9). Catalysed by thioredoxin reductase (NADPH): trxB.

This pathway is Selenocompound metabolism - Dehalococcoides mccartyi GY50.
KEGG pathway dmg00450
Class: Metabolism > Metabolism of other amino acids
